AGORA2 Staphylococcus aureus M0197: Thiamine metabolism
Organism: Staphylococcus aureus M0197
12 reactions and 9 genes.

1. 4-amino-5-hydroxymethyl-2-methylpyrimidine synthetase (AHMMPS)
   5-amino-1-(5-phospho-D-ribosyl)imidazole + H2O -> 4-Amino-5-hydroxymethyl-2-methylpyrimidine + glycolaldehyde + 0.5 O2 + phosphate  (cytosol)

2. hydroxymethylpyrimidine kinase (ATP) (HMPK1), EC 2.7.1.49
   4-Amino-5-hydroxymethyl-2-methylpyrimidine + ATP -> 4-Amino-2-methyl-5-phosphomethylpyrimidine + ADP + H+  (cytosol)
   Genes: SWY_RS04740

3. phosphomethylpyrimidine kinase (PMPK), EC 2.7.4.7
   4-Amino-2-methyl-5-phosphomethylpyrimidine + ATP -> 2-Methyl-4-amino-5-hydroxymethylpyrimidine diphosphate + ADP  (cytosol)
   Genes: 1157015.3.103_18.peg

4. thiamine-phosphate diphosphorylase (TMPPP), EC 2.5.1.3
   2-Methyl-4-amino-5-hydroxymethylpyrimidine diphosphate + 4-Methyl-5-(2-phosphoethyl)-thiazole + H+ -> Diphosphate + Thiamin monophosphate  (cytosol)
   Genes: SWY_RS04730

5. Thiamin Phosphatase (THMP), EC 3.1.3.1, 3.1.3.100, 3.1.3.2
   H2O + Thiamin monophosphate -> phosphate + Thiamin  (cytosol)

6. Thiamin Pyrophosphokinase (Ec 2.7.6.2) (TMDPK)
   ATP + Thiamin -> AMP + H+ + Thiamine diphosphate  (cytosol)
   Genes: SWY_RS13740

7. thiaminase (TMN), EC 3.5.99.2
   H2O + Thiamin -> 4-Amino-5-hydroxymethyl-2-methylpyrimidine + 4-Methyl-5-(2-hydroxyethyl)-thiazole + H+  (cytosol)
   Genes: SWY_RS04745

8. hydroxyethylthiazole kinase (HETZK), EC 2.7.1.50
   4-Methyl-5-(2-hydroxyethyl)-thiazole + ATP -> 4-Methyl-5-(2-phosphoethyl)-thiazole + ADP + H+  (cytosol)
   Genes: SWY_RS04735

9. Thiamine-phosphate diphosphorylase (TMPPP_1)
   2-Methyl-4-amino-5-hydroxymethylpyrimidine diphosphate + 4-Methyl-5-[2-(phosphonooxy)ethyl]-1,3-thiazole-2-carboxylate + 2 H+ <-> CO2 + Diphosphate + Thiamin monophosphate  (cytosol)
   Genes: 1157015.3.101_5.peg

10. 4-amino-2-methyl-5-phosphomethylpyrimidine synthetase (AMPMS2)
   5-amino-1-(5-phospho-D-ribosyl)imidazole + H2O + NAD+ -> 4-Amino-2-methyl-5-phosphomethylpyrimidine + 2 Formate + 3 H+ + NADH  (cytosol)

11. tRNA uracil 4-sulfurtransferase (THII)
   Adenylyl-[ThiS protein] + S-sulfanylcysteine-[IscS protein] + NADPH <-> AMP + HS-[IscS protein] + NADP+ + Thiocarboxy-[ThiS protein]  (cytosol)
   Genes: 1157015.3.2483_21.peg

12. thiazole phosphate synthesis (THZPSN)
   ATP + L-cysteine + 1-deoxy-D-xylulose 5-phosphate + L-tyrosine -> 4-Hydroxy-benzyl alcohol + 4-Methyl-5-(2-phosphoethyl)-thiazole + L-alanine + AMP + CO2 + H2O + H+ + Diphosphate  (cytosol)
   Genes: SWY_RS16155 and unknown genes